# Cardiolipin Biosynthesis CL(13:0/i-13:0/15:0/a-17:0) (SMP0197020)

Organism: Homo sapiens
Category: Metabolite Pathway / Metabolic

## Summary
Cardiolipin (CL) is an important component of the inner mitochondrial membrane where it constitutes about 20% of the total lipid composition. It is essential for the optimal function of numerous enzymes that are involved in mitochondrial energy metabolism (Wikipedia). Cardiolipin biosynthesis occurs mainly in the mitochondria, but there also exists an alternative synthesis route for CDP-diacylglycerol that takes place in the endoplasmic reticulum. This second route may supplement this pathway. All membrane-localized enzymes are coloured dark green in the image. First, dihydroxyacetone phosphate (or glycerone phosphate) from glycolysis is used by the cytosolic enzyme glycerol-3-phosphate dehydrogenase [NAD(+)] to synthesize sn-glycerol 3-phosphate. Second, the mitochondrial outer membrane enzyme glycerol-3-phosphate acyltransferase esterifies an acyl-group to the sn-1 position of sn-glycerol 3-phosphate to form 1-acyl-sn-glycerol 3-phosphate (lysophosphatidic acid or LPA). Third, the enzyme 1-acyl-sn-glycerol-3-phosphate acyltransferase converts LPA into phosphatidic acid (PA or 1,2-diacyl-sn-glycerol 3-phosphate) by esterifying an acyl-group to the sn-2 position of the glycerol backbone. PA is then transferred to the inner mitochondrial membrane to continue cardiolipin synthesis. Fourth, magnesium-dependent phosphatidate cytidylyltransferase catalyzes the conversion of PA into CDP-diacylglycerol. Fifth, CDP-diacylglycerol--glycerol-3-phosphate 3-phosphatidyltransferase synthesizes phosphatidylglycerophosphate (PGP). Sixth, phosphatidylglycerophosphatase and protein-tyrosine phosphatase dephosphorylates PGP to form phosphatidylglycerol (PG). Last, cardiolipin synthase catalyzes the synthesis of cardiolipin by transferring a phosphatidyl group from a second CDP-diacylglycerol to PG. It requires a divalent metal cation cofactor.

## Proteins
Glycerol-3-phosphate dehydrogenase [NAD(+)], cytoplasmic (GPD1, P21695); 1-Acyl-sn-glycerol-3-phosphate acyltransferase epsilon (AGPAT5, Q9NUQ2); Phosphatidate cytidylyltransferase 2 (CDS2, O95674); CDP-diacylglycerol--glycerol-3-phosphate 3-phosphatidyltransferase, mitochondrial (PGS1, Q32NB8); Phosphatidylglycerophosphatase and protein-tyrosine phosphatase 1 (PTPMT1, Q8WUK0); Cardiolipin synthase (CRLS1, Q9UJA2); Glycerol-3-phosphate acyltransferase

## Genes in the diagram
GPAM

## Metabolites
Coenzyme A; Cytidine monophosphate; Cytidine triphosphate; Dihydroxyacetone phosphate; Glycerol 3-phosphate; Hydrogen Ion; Isotridecanoyl-CoA; NAD; NADH; PG(16:0/16:0); Phosphate; Pyrophosphate; Tridecanoyl-CoA; Water

## Reactions among these elements
1. Dihydroxyacetone phosphate + NADH => Glycerol 3-phosphate + NAD; catalysed by Glycerol-3-phosphate dehydrogenase [NAD(+)], cytoplasmic (GPD1)

## References
PMID 16678169, PMID 21173190, PMID 22409430, PMID 18238778, PMID 16460752, PMID 24549054, PMID 7772607, PMID 14702039, PMID 17974005